Beta oxidation of odd-chain fatty acids (mitochondrial) in Homo sapiens
Subsystem of model_modified (SysBioChalmers/EnzymeConstrained_humanModels), a genome-scale metabolic model of Homo sapiens. It holds 38 reactions and 12 genes.

reaction | equation | compartment | EC | gene rule | PMID
HMR_3170: Medium-Chain Acyl Coenzyme A Dehydrogenase | FAD + heneicosanoyl-CoA → (2E)-heneicosenoyl-CoA + FADH2 | mitochondria | 1.3.8.7, 1.3.8.8, 1.3.8.9, 1.3.99.- | ACADVL or ACADL or ACADM or ACAD9 | -
HMR_3171: Enoyl Coenzyme A Hydratase | (2E)-heneicosenoyl-CoA + H2O → 3-hydroxyheneicosanoyl-CoA | mitochondria | 4.2.1.17 | HADHA or EHHADH or ECHS1 | -
HMR_3172: 3-Hydroxyacyl Coenzyme A Dehydrogenase | 3-hydroxyheneicosanoyl-CoA + NAD+ → 3-oxoheneicosanoyl-CoA + H+ + NADH | mitochondria | 1.1.1.35, 1.1.1.211 | HSD17B10 or HADHA or HADH | -
HMR_3173: Acetyl Coenzyme A C-Acyltransferase | 3-oxoheneicosanoyl-CoA + CoA → acetyl-CoA + nonadecanoyl-CoA | mitochondria | 2.3.1.16, 1.1.1.211 | HADHA or HADHB or ACAA2 | -
HMR_3174: Medium-Chain Acyl Coenzyme A Dehydrogenase | FAD + nonadecanoyl-CoA → (2E)-nonadecenoyl-CoA + FADH2 | mitochondria | 1.3.8.7, 1.3.8.8, 1.3.8.9, 1.3.99.- | ACADVL or ACADL or ACADM or ACAD9 | -
HMR_3175: Enoyl Coenzyme A Hydratase | (2E)-nonadecenoyl-CoA + H2O → 3-hydroxynonadecanoyl-CoA | mitochondria | 4.2.1.17 | HADHA or EHHADH or ECHS1 | -
HMR_3176: 3-Hydroxyacyl Coenzyme A Dehydrogenase | 3-hydroxynonadecanoyl-CoA + NAD+ → 3-oxononadecanoyl-CoA + H+ + NADH | mitochondria | 1.1.1.35, 1.1.1.211 | HSD17B10 or HADHA or HADH | -
HMR_3177: Acetyl Coenzyme A C-Acyltransferase | 3-oxononadecanoyl-CoA + CoA → acetyl-CoA + heptadecanoyl-CoA | mitochondria | 2.3.1.16, 1.1.1.211 | HADHA or HADHB or ACAA2 | -
HMR_3178: Medium-Chain Acyl Coenzyme A Dehydrogenase | FAD + heptadecanoyl-CoA → (2E)-heptadecenoyl-CoA + FADH2 | mitochondria | 1.3.8.7, 1.3.8.8, 1.3.8.9, 1.3.99.- | ACADVL or ACADL or ACADM or ACAD9 | -
HMR_3179: Enoyl Coenzyme A Hydratase | (2E)-heptadecenoyl-CoA + H2O → 3-hydroxyheptadecanoyl-CoA | mitochondria | 4.2.1.17 | HADHA or EHHADH or ECHS1 | -
HMR_3180: 3-Hydroxyacyl Coenzyme A Dehydrogenase | 3-hydroxyheptadecanoyl-CoA + NAD+ → 3-oxoheptadecanoyl-CoA + H+ + NADH | mitochondria | 1.1.1.35, 1.1.1.211 | HSD17B10 or HADHA or HADH | -
HMR_3181: Acetyl Coenzyme A C-Acyltransferase | 3-oxoheptadecanoyl-CoA + CoA → acetyl-CoA + pentadecanoyl-CoA | mitochondria | 2.3.1.16, 1.1.1.211 | HADHA or HADHB or ACAA2 | -
HMR_3182: Medium-Chain Acyl Coenzyme A Dehydrogenase | FAD + pentadecanoyl-CoA → (2E)-pentadecenoyl-CoA + FADH2 | mitochondria | 1.3.8.7, 1.3.8.8, 1.3.8.9, 1.3.99.- | ACADVL or ACADL or ACADM or ACAD9 | -
HMR_3183: Enoyl Coenzyme A Hydratase | (2E)-pentadecenoyl-CoA + H2O → 3-hydroxypentadecanoyl-CoA | mitochondria | 4.2.1.17 | HADHA or EHHADH or ECHS1 | -
HMR_3184: 3-Hydroxyacyl Coenzyme A Dehydrogenase | 3-hydroxypentadecanoyl-CoA + NAD+ → 3-oxopentadecanoyl-CoA + H+ + NADH | mitochondria | 1.1.1.35, 1.1.1.211 | HSD17B10 or HADHA or HADH | -
HMR_3185: Acetyl Coenzyme A C-Acyltransferase | 3-oxopentadecanoyl-CoA + CoA → acetyl-CoA + tridecanoyl-CoA | mitochondria | 2.3.1.16, 1.1.1.211 | HADHA or HADHB or ACAA2 | -
HMR_3186: Medium-Chain Acyl Coenzyme A Dehydrogenase | FAD + tridecanoyl-CoA → (2E)-tridecenoyl-CoA + FADH2 | mitochondria | 1.3.8.7, 1.3.8.8, 1.3.8.9, 1.3.99.- | ACADVL or ACADL or ACADM or ACAD9 | -
HMR_3187: Enoyl Coenzyme A Hydratase | (2E)-tridecenoyl-CoA + H2O → 3-hydroxytridecanoyl-CoA | mitochondria | 4.2.1.17 | HADHA or EHHADH or ECHS1 | -
HMR_3188: 3-Hydroxyacyl Coenzyme A Dehydrogenase | 3-hydroxytridecanoyl-CoA + NAD+ → 3-oxotridecanoyl-CoA + H+ + NADH | mitochondria | 1.1.1.35, 1.1.1.211 | HSD17B10 or HADHA or HADH | -
HMR_3189: Acetyl Coenzyme A C-Acyltransferase | 3-oxotridecanoyl-CoA + CoA → acetyl-CoA + undecanoyl-CoA | mitochondria | 2.3.1.16, 1.1.1.211 | HADHA or HADHB or ACAA2 | -
HMR_3190: Medium-Chain Acyl Coenzyme A Dehydrogenase | FAD + undecanoyl-CoA → (2E)-undecenoyl-CoA + FADH2 | mitochondria | 1.3.8.7, 1.3.99.- | ACADM or ACAD9 | -
HMR_3191: Enoyl Coenzyme A Hydratase | (2E)-undecenoyl-CoA + H2O → 3-hydroxyundecanoyl-CoA | mitochondria | 4.2.1.17 | HADHA or EHHADH or ECHS1 | -
HMR_3192: 3-Hydroxyacyl Coenzyme A Dehydrogenase | 3-hydroxyundecanoyl-CoA + NAD+ → 3-oxoundecanoyl-CoA + H+ + NADH | mitochondria | 1.1.1.35, 1.1.1.211 | HSD17B10 or HADHA or HADH | -
HMR_3193: Acetyl Coenzyme A C-Acyltransferase | 3-oxoundecanoyl-CoA + CoA → acetyl-CoA + nonanoyl-CoA | mitochondria | 2.3.1.16, 1.1.1.211 | HADHA or HADHB or ACAA2 | -
HMR_3194: Medium-Chain Acyl Coenzyme A Dehydrogenase | FAD + nonanoyl-CoA → (2E)-nonenoyl-CoA + FADH2 | mitochondria | 1.3.8.7, 1.3.99.- | ACADM or ACAD9 | -
HMR_3195: Enoyl Coenzyme A Hydratase | (2E)-nonenoyl-CoA + H2O → 3-hydroxynonanoyl-CoA | mitochondria | 4.2.1.17 | HADHA or EHHADH or ECHS1 | -
HMR_3196: 3-Hydroxyacyl Coenzyme A Dehydrogenase | 3-hydroxynonanoyl-CoA + NAD+ → 3-oxononanoyl-CoA + H+ + NADH | mitochondria | 1.1.1.35, 1.1.1.211 | HSD17B10 or HADHA or HADH | -
HMR_3197: Acetyl Coenzyme A C-Acyltransferase | 3-oxononanoyl-CoA + CoA → acetyl-CoA + heptanoyl-CoA | mitochondria | 2.3.1.16, 1.1.1.211 | HADHA or HADHB or ACAA2 | -
HMR_3198: Medium-Chain Acyl Coenzyme A Dehydrogenase | FAD + heptanoyl-CoA → (2E)-heptenoyl-CoA + FADH2 | mitochondria | 1.3.8.7, 1.3.99.- | ACADM or ACAD9 | -
HMR_3199: Enoyl Coenzyme A Hydratase | (2E)-heptenoyl-CoA + H2O → 3-hydroxyheptanoyl-CoA | mitochondria | 4.2.1.17 | HADHA or EHHADH or ECHS1 | -
HMR_3200: 3-Hydroxyacyl Coenzyme A Dehydrogenase | 3-hydroxyheptanoyl-CoA + NAD+ → 3-oxoheptanoyl-CoA + H+ + NADH | mitochondria | 1.1.1.35, 1.1.1.211 | HSD17B10 or HADHA or HADH | -
HMR_3201: Acetyl Coenzyme A C-Acyltransferase | 3-oxoheptanoyl-CoA + CoA → acetyl-CoA + pentanoyl-CoA | mitochondria | 2.3.1.16, 1.1.1.211 | HADHA or HADHB or ACAA2 | -
HMR_3202: 2-Methyl-Branched-Chain-Enoyl Coenzyme A Reductase | FAD + pentanoyl-CoA → (2E)-pentenoyl-CoA + FADH2 | mitochondria | 1.3.8.5 | ACADSB | -
HMR_3203: Enoyl Coenzyme A Hydratase | (2E)-pentenoyl-CoA + H2O → 3-hydroxypentanoyl-CoA | mitochondria | 4.2.1.17 | HADHA or EHHADH or ECHS1 | -
HMR_3204: 3-Hydroxyacyl Coenzyme A Dehydrogenase | 3-hydroxypentanoyl-CoA + NAD+ → 3-oxopentanoyl-CoA + H+ + NADH | mitochondria | 1.1.1.35, 1.1.1.211 | HSD17B10 or HADHA or HADH | -
HMR_3205: Acetyl Coenzyme A C-Acyltransferase | 3-oxopentanoyl-CoA + CoA → acetyl-CoA + propanoyl-CoA | mitochondria | 2.3.1.16, 1.1.1.211 | HADHA or HADHB or ACAA2 | -
HMR_3396: HMR 3396 | (10Z)-heptadecenoyl-CoA + 7 CoA + 6 FAD + 7 H2O + 7 NAD+ → 7 acetyl-CoA + 6 FADH2 + 7 H+ + 7 NADH + propanoyl-CoA | mitochondria | - | - | -
HMR_3397: HMR 3397 | 9-heptadecenoyl-CoA + 7 CoA + 6 FAD + 7 H2O + 7 NAD+ → 7 acetyl-CoA + 6 FADH2 + 7 H+ + 7 NADH + propanoyl-CoA | mitochondria | - | - | -

Genes: ACADVL, ACADL, ACADM, ACAD9, HADHA, EHHADH, ECHS1, HSD17B10, HADH, HADHB, ACAA2, ACADSB